KBase model GCF_000023125.1: Glyoxylate and dicarboxylate metabolism
Organism: Dyadobacter fermentans DSM 18053
9 reactions and 15 genes.
The model file names no subsystems; reactions are grouped by the subsystem or pathway that their identifiers have in BiGG, VMH, KEGG or MetaCyc, so a group may be only a fragment of its pathway.

reaction | equation | compartment | EC | gene rule | PMID
(R)-Glycerate:NAD+ oxidoreductase | NAD + Glycerate <-> NADH + H+ + Tartronate semialdehyde | cytosol | 1.1.1.60 | DFER_RS06950 | -
hydroxypyruvate aldose-ketose-isomerase | Hydroxypyruvate <-> Tartronate semialdehyde | cytosol | 5.3.1.22 | DFER_RS05085 and DFER_RS05080 and DFER_RS15105 | -
(R)-Glycerate:NADP+ oxidoreductase | NADP + Glycerate <-> NADPH + H+ + Tartronate semialdehyde | cytosol | 1.1.1.60 | DFER_RS06950 | -
hydrogen-peroxide:hydrogen-peroxide oxidoreductase | 2 H2O2 -> 2 H2O + O2 | cytosol | 1.11.1.21, 1.11.1.6 | DFER_RS27825 and DFER_RS03065 and DFER_RS08885 | -
4-hydroxy-2-oxoglutarate glyoxylate-lyase (pyruvate-forming) | 4-Hydroxy-2-oxoglutarate <-> Pyruvate + Glyoxalate | cytosol | 4.1.3.16, 4.1.3.42 | DFER_RS20530 and DFER_RS05005 | -
aldehyde dehydrogenase (glyoxylate, NAD) | H2O + NAD + Glyoxalate <-> NADH + 2 H+ + Oxalate | cytosol | - | DFER_RS12345 and DFER_RS00355 | -
10-Formyltetrahydrofolate amidohydrolase | H2O + 10-Formyltetrahydrofolate -> Formate + H+ + Tetrahydrofolate | cytosol | 3.5.1.10 | DFER_RS18195 | -
Formate:NAD+ oxidoreductase | NAD + Formate -> NADH + CO2 | cytosol | 1.17.1.9, 1.2.1.2 | DFER_RS13175 or DFER_RS13165 | -
L-Glutamate:ferredoxin oxidoreductase (transaminating) | 2 L-Glutamate + 2 Oxidizedferredoxin <-> 2-Oxoglutarate + L-Glutamine + 2 H+ + 2 Reducedferredoxin | cytosol | 1.4.7.1 | DFER_RS24945 | -

Genes: DFER_RS06950, DFER_RS05085, DFER_RS05080, DFER_RS15105, DFER_RS12345, DFER_RS00355, DFER_RS27825, DFER_RS03065, DFER_RS08885, DFER_RS20530, DFER_RS05005, DFER_RS18195, DFER_RS24945, DFER_RS13175, DFER_RS13165